Biosynthesis of cofactors - Escherichia coli K-12 W3110 (part 1 of 2)
KEGG pathway ecj01240
Organism: Escherichia coli K-12 W3110 (Prokaryotes > Bacteria > Enterobacteria > Escherichia)
The steps and any description are KEGG's general ones. This genome's genes are matched to them by orthology.
Class: Pathway map

Heme biosynthesis, plants and bacteria, glutamate => heme (module M00121, complete in this genome):
1. L-Glutamate => L-Glutamyl-tRNA(Glu). tRNA(Glu) + L-Glutamate + ATP <=> L-Glutamyl-tRNA(Glu) + Diphosphate + AMP (R05578, EC 6.1.1.17). Catalysed by glutamyl-tRNA synthetase: gltX (JW2395).
2. L-Glutamyl-tRNA(Glu) => (S)-4-Amino-5-oxopentanoate. L-Glutamyl-tRNA(Glu) + NADPH + H+ <=> (S)-4-Amino-5-oxopentanoate + tRNA(Glu) + NADP+ (R04109, EC 1.2.1.70). Catalysed by glutamyl-tRNA reductase: hemA (JW1201).
3. (S)-4-Amino-5-oxopentanoate => 5-Aminolevulinate. 5-Aminolevulinate <=> (S)-4-Amino-5-oxopentanoate (R02272, EC 5.4.3.8). Catalysed by glutamate-1-semialdehyde 2,1-aminomutase: hemL (JW0150).
4. 5-Aminolevulinate => Porphobilinogen. 2 5-Aminolevulinate <=> Porphobilinogen + 2 H2O (R00036, EC 4.2.1.24). Catalysed by porphobilinogen synthase: hemB (JW0361).
5. Porphobilinogen => Hydroxymethylbilane. 4 Porphobilinogen + H2O <=> Hydroxymethylbilane + 4 Ammonia (R00084, EC 2.5.1.61). Catalysed by hydroxymethylbilane synthase: hemC (JW5932).
6. Hydroxymethylbilane => Uroporphyrinogen III. Hydroxymethylbilane <=> Uroporphyrinogen III + H2O (R03165, EC 4.2.1.75). Catalysed by uroporphyrinogen-III synthase: hemD (JW3776).
7. Uroporphyrinogen III => Coproporphyrinogen III. Uroporphyrinogen III <=> Coproporphyrinogen III + 4 CO2 (R03197, EC 4.1.1.37). Catalysed by uroporphyrinogen decarboxylase: hemE (JW3961).
8. Coproporphyrinogen III => Protoporphyrinogen IX. Coproporphyrinogen III + Oxygen <=> Protoporphyrinogen IX + 2 CO2 + 2 H2O (R03220, EC 1.3.3.3). Catalysed by coproporphyrinogen III oxidase: hemF (JW2429). Alternatively: Coproporphyrinogen III + 2 S-Adenosyl-L-methionine <=> Protoporphyrinogen IX + 2 CO2 + 2 L-Methionine + 2 5'-Deoxyadenosine (R06895, EC 1.3.98.3). Catalysed by oxygen-independent coproporphyrinogen III oxidase: hemN (JW3838).
9. Protoporphyrinogen IX => Protoporphyrin. Protoporphyrinogen IX + 3 Quinone <=> Protoporphyrin + 3 Hydroquinone (R09489, EC 1.3.5.3). Catalysed by menaquinone-dependent protoporphyrinogen oxidase: hemG (JW3827).
10. Protoporphyrin => Heme. Protoporphyrin + Fe2+ <=> Heme + 2 H+ (R00310, EC 4.98.1.1). Catalysed by protoporphyrin/coproporphyrin ferrochelatase: hemH (JW0464).

Pimeloyl-ACP biosynthesis, BioC-BioH pathway, malonyl-ACP => pimeloyl-ACP (module M00572, complete in this genome):
1. Malonyl-[acyl-carrier protein] => Malonyl-[acp] methyl ester. S-Adenosyl-L-methionine + Malonyl-[acyl-carrier protein] <=> S-Adenosyl-L-homocysteine + Malonyl-[acp] methyl ester (R09543, EC 2.1.1.197). Catalysed by malonyl-CoA O-methyltransferase: bioC (JW0760).
2. Malonyl-[acp] methyl ester => 3-Ketoglutaryl-[acp] methyl ester. Malonyl-[acp] methyl ester + Malonyl-[acyl-carrier protein] <=> 3-Ketoglutaryl-[acp] methyl ester + CO2 + Acyl-carrier protein (R10115, EC 2.3.1.179, 2.3.1.41). Catalysed by 3-oxoacyl-[acyl-carrier-protein] synthase I: fabB (JW2320); 3-oxoacyl-[acyl-carrier-protein] synthase II: fabF (JW1081).
3. 3-Ketoglutaryl-[acp] methyl ester => 3-Hydroxyglutaryl-[acp] methyl ester. 3-Ketoglutaryl-[acp] methyl ester + NADPH + H+ <=> 3-Hydroxyglutaryl-[acp] methyl ester + NADP+ (R10116, EC 1.1.1.100). Catalysed by 3-oxoacyl-[acyl-carrier protein] reductase: fabG (JW1079).
4. 3-Hydroxyglutaryl-[acp] methyl ester => Enoylglutaryl-[acp] methyl ester. 3-Hydroxyglutaryl-[acp] methyl ester <=> Enoylglutaryl-[acp] methyl ester + H2O (R10117, EC 4.2.1.59). Catalysed by 3-hydroxyacyl-[acyl-carrier-protein] dehydratase: fabZ (JW0175).
5. Enoylglutaryl-[acp] methyl ester => Glutaryl-[acp] methyl ester. Enoylglutaryl-[acp] methyl ester + NADPH + H+ <=> Glutaryl-[acp] methyl ester + NADP+ (R10118, EC 1.3.1.10). Catalysed by enoyl-[acyl-carrier protein] reductase I: fabI (JW1281).
6. Glutaryl-[acp] methyl ester => 3-Ketopimeloyl-[acp] methyl ester. Glutaryl-[acp] methyl ester + Malonyl-[acyl-carrier protein] <=> 3-Ketopimeloyl-[acp] methyl ester + CO2 + Acyl-carrier protein (R10119, EC 2.3.1.179, 2.3.1.41). Catalysed by 3-oxoacyl-[acyl-carrier-protein] synthase I: fabB; 3-oxoacyl-[acyl-carrier-protein] synthase II: fabF.
7. 3-Ketopimeloyl-[acp] methyl ester => 3-Hydroxypimeloyl-[acp] methyl ester. 3-Ketopimeloyl-[acp] methyl ester + NADPH + H+ <=> 3-Hydroxypimeloyl-[acp] methyl ester + NADP+ (R10120, EC 1.1.1.100). Catalysed by 3-oxoacyl-[acyl-carrier protein] reductase: fabG.
8. 3-Hydroxypimeloyl-[acp] methyl ester => Enoylpimeloyl-[acp] methyl ester. 3-Hydroxypimeloyl-[acp] methyl ester <=> Enoylpimeloyl-[acp] methyl ester + H2O (R10121, EC 4.2.1.59). Catalysed by 3-hydroxyacyl-[acyl-carrier-protein] dehydratase: fabZ.
9. Enoylpimeloyl-[acp] methyl ester => Pimeloyl-[acyl-carrier protein] methyl ester. Enoylpimeloyl-[acp] methyl ester + NADPH + H+ <=> Pimeloyl-[acyl-carrier protein] methyl ester + NADP+ (R10122, EC 1.3.1.10). Catalysed by enoyl-[acyl-carrier protein] reductase I: fabI.
10. Pimeloyl-[acyl-carrier protein] methyl ester => Pimeloyl-[acyl-carrier protein]. Pimeloyl-[acyl-carrier protein] methyl ester + H2O <=> Pimeloyl-[acyl-carrier protein] + Methanol (R09725, EC 3.1.1.85). Catalysed by pimeloyl-[acyl-carrier protein] methyl ester esterase: bioH (JW3375).

Riboflavin biosynthesis, plants and bacteria, GTP => riboflavin/FMN/FAD (module M00125, complete in this genome):
1. GTP => 2,5-Diamino-6-(5-phospho-D-ribosylamino)pyrimidin-4(3H)-one. GTP + 4 H2O <=> Formate + 2,5-Diamino-6-(5-phospho-D-ribosylamino)pyrimidin-4(3H)-one + 2 Orthophosphate (R00425, EC 3.5.4.25). Catalysed by GTP cyclohydrolase II: ribA (JW1269).
2. 2,5-Diamino-6-(5-phospho-D-ribosylamino)pyrimidin-4(3H)-one => 5-Amino-6-(5'-phosphoribosylamino)uracil. 2,5-Diamino-6-(5-phospho-D-ribosylamino)pyrimidin-4(3H)-one + H2O <=> 5-Amino-6-(5'-phosphoribosylamino)uracil + Ammonia (R03459, EC 3.5.4.26). Catalysed by diaminohydroxyphosphoribosylaminopyrimidine deaminase / 5-amino-6-(5-phosphoribosylamino)uracil reductase: ribD (JW0404).
3. 5-Amino-6-(5'-phosphoribosylamino)uracil => 5-Amino-6-(5'-phospho-D-ribitylamino)uracil. 5-Amino-6-(5'-phospho-D-ribitylamino)uracil + NADP+ <=> 5-Amino-6-(5'-phosphoribosylamino)uracil + NADPH + H+ (R03458, EC 1.1.1.193). Catalysed by diaminohydroxyphosphoribosylaminopyrimidine deaminase / 5-amino-6-(5-phosphoribosylamino)uracil reductase: ribD.
4. 5-Amino-6-(5'-phospho-D-ribitylamino)uracil => 5-Amino-6-(1-D-ribitylamino)uracil. 5-Amino-6-(5'-phospho-D-ribitylamino)uracil + H2O <=> 5-Amino-6-(1-D-ribitylamino)uracil + Orthophosphate (R07280, EC 3.1.3.104). Catalysed by FMN hydrolase / 5-amino-6-(5-phospho-D-ribitylamino)uracil phosphatase: ybjI (JW5113); FMN hydrolase / 5-amino-6-(5-phospho-D-ribitylamino)uracil phosphatase: yigB (JW3785).
5. New starting compound: D-Ribulose 5-phosphate => L-3,4-Dihydroxybutan-2-one 4-phosphate. D-Ribulose 5-phosphate <=> L-3,4-Dihydroxybutan-2-one 4-phosphate + Formate (R07281, EC 4.1.99.12). Catalysed by 3,4-dihydroxy 2-butanone 4-phosphate synthase: ribB (JW3009).
6. 5-Amino-6-(1-D-ribitylamino)uracil + L-3,4-Dihydroxybutan-2-one 4-phosphate => 6,7-Dimethyl-8-(D-ribityl)lumazine. 5-Amino-6-(1-D-ribitylamino)uracil + L-3,4-Dihydroxybutan-2-one 4-phosphate <=> 6,7-Dimethyl-8-(D-ribityl)lumazine + 2 H2O + Orthophosphate (R04457, EC 2.5.1.78). Catalysed by 6,7-dimethyl-8-ribityllumazine synthase: ribE (JW0405).
7. 6,7-Dimethyl-8-(D-ribityl)lumazine => Riboflavin. 2 6,7-Dimethyl-8-(D-ribityl)lumazine <=> Riboflavin + 5-Amino-6-(1-D-ribitylamino)uracil (R00066, EC 2.5.1.9). Catalysed by riboflavin synthase: ribC (JW1654).
8. Riboflavin => FMN. ATP + Riboflavin <=> ADP + FMN (R00549, EC 2.7.1.26). Catalysed by riboflavin kinase / FMN adenylyltransferase: ribF (JW0023).
9. FMN => FAD. ATP + FMN <=> Diphosphate + FAD (R00161, EC 2.7.7.2). Catalysed by riboflavin kinase / FMN adenylyltransferase: ribF.

Menaquinone biosynthesis, chorismate (+ polyprenyl-PP) => menaquinol (module M00116, complete in this genome):
1. Chorismate <=> Isochorismate (R01717, EC 5.4.4.2). Catalysed by menaquinone-specific isochorismate synthase: menF (JW2260).
2. Isochorismate => 2-Succinyl-5-enolpyruvyl-6-hydroxy-3-cyclohexene-1-carboxylate. Isochorismate + 2-Oxoglutarate <=> 2-Succinyl-5-enolpyruvyl-6-hydroxy-3-cyclohexene-1-carboxylate + CO2 (R08165, EC 2.2.1.9). Catalysed by 2-succinyl-5-enolpyruvyl-6-hydroxy-3-cyclohexene-1-carboxylate synthase: menD (JW5374).
3. 2-Succinyl-5-enolpyruvyl-6-hydroxy-3-cyclohexene-1-carboxylate => (1R,6R)-6-Hydroxy-2-succinylcyclohexa-2,4-diene-1-carboxylate. 2-Succinyl-5-enolpyruvyl-6-hydroxy-3-cyclohexene-1-carboxylate <=> (1R,6R)-6-Hydroxy-2-succinylcyclohexa-2,4-diene-1-carboxylate + Pyruvate (R08166, EC 4.2.99.20). Catalysed by 2-succinyl-6-hydroxy-2,4-cyclohexadiene-1-carboxylate synthase: yfbB (JW2258).
4. (1R,6R)-6-Hydroxy-2-succinylcyclohexa-2,4-diene-1-carboxylate => 2-Succinylbenzoate. 2-Succinylbenzoate + H2O <=> (1R,6R)-6-Hydroxy-2-succinylcyclohexa-2,4-diene-1-carboxylate (R04031, EC 4.2.1.113). Catalysed by o-succinylbenzoate synthase: menC (JW2256).
5. 2-Succinylbenzoate => 2-Succinylbenzoyl-CoA. ATP + 2-Succinylbenzoate + CoA <=> AMP + Diphosphate + 2-Succinylbenzoyl-CoA (R04030, EC 6.2.1.26). Catalysed by o-succinylbenzoate---CoA ligase: menE (JW2255).
6. 2-Succinylbenzoyl-CoA => 1,4-Dihydroxy-2-naphthoyl-CoA. 2-Succinylbenzoyl-CoA <=> 1,4-Dihydroxy-2-naphthoyl-CoA + H2O (R07263, EC 4.1.3.36). Catalysed by naphthoate synthase: menB (JW2257).
7. 1,4-Dihydroxy-2-naphthoyl-CoA => 1,4-Dihydroxy-2-naphthoate. 1,4-Dihydroxy-2-naphthoyl-CoA + H2O <=> 1,4-Dihydroxy-2-naphthoate + CoA (R07262, EC 3.1.2.28). Catalysed by 1,4-dihydroxy-2-naphthoyl-CoA hydrolase: ydiI (JW1676).
8. 1,4-Dihydroxy-2-naphthoate + all-trans-Polyprenyl diphosphate => Demethylmenaquinol. all-trans-Polyprenyl diphosphate + 1,4-Dihydroxy-2-naphthoate <=> Demethylmenaquinol + Diphosphate + CO2 (R10757, EC 2.5.1.74). Catalysed by 1,4-dihydroxy-2-naphthoate polyprenyltransferase: menA (JW3901).
9. Demethylmenaquinol => Menaquinol. Demethylmenaquinol + S-Adenosyl-L-methionine <=> Menaquinol + S-Adenosyl-L-homocysteine (R09736, EC 2.1.1.163). Catalysed by demethylmenaquinone methyltransferase / 2-methoxy-6-polyprenyl-1,4-benzoquinol methylase: ubiE (JW5581).

Ubiquinone biosynthesis, prokaryotes, chorismate (+ polyprenyl-PP) => ubiquinol (module M00117, complete in this genome):
1. Chorismate <=> 4-Hydroxybenzoate. 4-Hydroxybenzoate + Pyruvate <=> Chorismate (R01302, EC 4.1.3.40). Catalysed by chorismate lyase: ubiC (JW5713).
2. 4-Hydroxybenzoate + all-trans-Polyprenyl diphosphate => 4-Hydroxy-3-polyprenylbenzoate. all-trans-Polyprenyl diphosphate + 4-Hydroxybenzoate <=> 4-Hydroxy-3-polyprenylbenzoate + Diphosphate (R05000, EC 2.5.1.39). Catalysed by 4-hydroxybenzoate polyprenyltransferase: ubiA (JW4000).
3. 4-Hydroxy-3-polyprenylbenzoate => 2-Polyprenylphenol. 2-Polyprenylphenol + CO2 <=> 4-Hydroxy-3-polyprenylbenzoate (R04985, EC 4.1.1.98). Catalysed by 4-hydroxy-3-polyprenylbenzoate decarboxylase: ubiD (JW3819); flavin prenyltransferase: ubiX (JW2308).
4. 2-Polyprenylphenol => 2-Polyprenyl-6-hydroxyphenol. 2-Polyprenylphenol + NADPH + H+ + Oxygen <=> 2-Polyprenyl-6-hydroxyphenol + NADP+ + H2O (R08768, EC 1.14.13.240). Catalysed by 2-polyprenylphenol 6-hydroxylase: visC (JW2874).
5. 2-Polyprenyl-6-hydroxyphenol => 2-Polyprenyl-6-methoxyphenol. 2-Polyprenyl-6-hydroxyphenol + S-Adenosyl-L-methionine <=> 2-Polyprenyl-6-methoxyphenol + S-Adenosyl-L-homocysteine (R08769, EC 2.1.1.222). Catalysed by 2-polyprenyl-6-hydroxyphenyl methylase / 3-demethylubiquinone-9 3-methyltransferase: ubiG (JW2226).
6. 2-Polyprenyl-6-methoxyphenol => 2-Methoxy-6-all-trans-polyprenyl-1,4-benzoquinol. 2-Polyprenyl-6-methoxyphenol + Oxygen <=> 2-Methoxy-6-all-trans-polyprenyl-1,4-benzoquinol + H2O (R12658, EC 1.14.13.-). Catalysed by 2-octaprenyl-6-methoxyphenol hydroxylase: ubiH (JW2875).
7. 2-Methoxy-6-all-trans-polyprenyl-1,4-benzoquinol => 5-Methoxy-2-methyl-3-(all-trans-polyprenyl)benzene-1,4-diol. S-Adenosyl-L-methionine + 2-Methoxy-6-all-trans-polyprenyl-1,4-benzoquinol <=> S-Adenosyl-L-homocysteine + 5-Methoxy-2-methyl-3-(all-trans-polyprenyl)benzene-1,4-diol (R09737, EC 2.1.1.201). Catalysed by demethylmenaquinone methyltransferase / 2-methoxy-6-polyprenyl-1,4-benzoquinol methylase: ubiE.
8. 5-Methoxy-2-methyl-3-(all-trans-polyprenyl)benzene-1,4-diol => 3-Demethylubiquinol. 5-Methoxy-2-methyl-3-(all-trans-polyprenyl)benzene-1,4-diol + Reduced acceptor + Oxygen <=> 3-Demethylubiquinol + Acceptor + H2O (R12067, EC 1.14.99.60). Catalysed by 3-demethoxyubiquinol 3-hydroxylase: ubiF (JW0659).
9. 3-Demethylubiquinol => Ubiquinol. S-Adenosyl-L-methionine + 3-Demethylubiquinol <=> S-Adenosyl-L-homocysteine + Ubiquinol (R12657, EC 2.1.1.64). Catalysed by 2-polyprenyl-6-hydroxyphenyl methylase / 3-demethylubiquinone-9 3-methyltransferase: ubiG.

Tetrahydrofolate biosynthesis, GTP => THF (module M00126, complete in this genome):
1. GTP => Formamidopyrimidine nucleoside triphosphate. GTP + H2O <=> Formamidopyrimidine nucleoside triphosphate (R00428, EC 3.5.4.16). Catalysed by GTP cyclohydrolase IA: folE (JW2140).
2. Formamidopyrimidine nucleoside triphosphate => 2,5-Diaminopyrimidine nucleoside triphosphate. Formamidopyrimidine nucleoside triphosphate + H2O <=> 2,5-Diaminopyrimidine nucleoside triphosphate + Formate (R05046, EC 3.5.4.16). Catalysed by GTP cyclohydrolase IA: folE.
3. 2,5-Diaminopyrimidine nucleoside triphosphate <=> 2,5-Diamino-6-(5'-triphosphoryl-3',4'-trihydroxy-2'-oxopentyl)-amino-4-oxopyrimidine (R05048, EC 3.5.4.16). Catalysed by GTP cyclohydrolase IA: folE.
4. 2,5-Diamino-6-(5'-triphosphoryl-3',4'-trihydroxy-2'-oxopentyl)-amino-4-oxopyrimidine => 7,8-Dihydroneopterin 3'-triphosphate. 7,8-Dihydroneopterin 3'-triphosphate + H2O <=> 2,5-Diamino-6-(5'-triphosphoryl-3',4'-trihydroxy-2'-oxopentyl)-amino-4-oxopyrimidine (R04639, EC 3.5.4.16). Catalysed by GTP cyclohydrolase IA: folE.
5. 7,8-Dihydroneopterin 3'-triphosphate => Dihydroneopterin phosphate. 7,8-Dihydroneopterin 3'-triphosphate + H2O <=> Dihydroneopterin phosphate + Diphosphate (R04638, EC 3.6.1.67). Catalysed by dihydroneopterin triphosphate diphosphatase: nudB (JW1854).
6. Dihydroneopterin phosphate => 7,8-Dihydroneopterin. Reaction R04621. No gene is listed for this step.
* Alternative to steps 5-6: 7,8-Dihydroneopterin 3'-triphosphate => 7,8-Dihydroneopterin. 7,8-Dihydroneopterin 3'-triphosphate + 3 H2O <=> 7,8-Dihydroneopterin + 3 Orthophosphate (R04620, EC 3.1.3.1). Catalysed by alkaline phosphatase: phoA (JW0374).
7. 7,8-Dihydroneopterin => 6-(Hydroxymethyl)-7,8-dihydropterin. 7,8-Dihydroneopterin <=> Glycolaldehyde + 6-(Hydroxymethyl)-7,8-dihydropterin (R03504, EC 4.1.2.25). Catalysed by 7,8-dihydroneopterin aldolase/epimerase/oxygenase: folB (JW3030).
8. 6-(Hydroxymethyl)-7,8-dihydropterin => 6-Hydroxymethyl-7,8-dihydropterin diphosphate. ATP + 6-(Hydroxymethyl)-7,8-dihydropterin <=> AMP + 6-Hydroxymethyl-7,8-dihydropterin diphosphate (R03503, EC 2.7.6.3). Catalysed by 2-amino-4-hydroxy-6-hydroxymethyldihydropteridine diphosphokinase: folK (JW0138).
9. From the product of step 7: 6-(Hydroxymethyl)-7,8-dihydropterin => Dihydropteroate. 6-(Hydroxymethyl)-7,8-dihydropterin + 4-Aminobenzoate <=> Dihydropteroate + H2O (R03066, EC 2.5.1.15). Catalysed by dihydropteroate synthase: folP (JW3144).
10. From the product of step 8: 6-Hydroxymethyl-7,8-dihydropterin diphosphate => Dihydropteroate. 6-Hydroxymethyl-7,8-dihydropterin diphosphate + 4-Aminobenzoate <=> Diphosphate + Dihydropteroate (R03067, EC 2.5.1.15). Catalysed by dihydropteroate synthase: folP.
11. Dihydropteroate => Dihydrofolate. ATP + Dihydropteroate + L-Glutamate <=> ADP + Orthophosphate + Dihydrofolate (R02237, EC 6.3.2.12, 6.3.2.17). Catalysed by dihydrofolate synthase / folylpolyglutamate synthase: folC (JW2312).
12. Dihydrofolate <=> Tetrahydrofolate. Tetrahydrofolate + NAD+ <=> Dihydrofolate + NADH + H+ (R00936, EC 1.5.1.3). Catalysed by dihydrofolate reductase: folA (JW0047). Alternatively: Tetrahydrofolate + NADP+ <=> Dihydrofolate + NADPH + H+ (R00939, EC 1.5.1.3). Catalysed by dihydrofolate reductase: folA.

Thiamine biosynthesis, prokaryotes, AIR (+ DXP/tyrosine) => TMP/TPP (module M00127, complete in this genome):
1. Sulfur-carrier protein => Adenylyl-[sulfur-carrier protein]. Sulfur-carrier protein + ATP <=> Adenylyl-[sulfur-carrier protein] + Diphosphate (R07459, EC 2.7.7.73). Catalysed by sulfur carrier protein ThiS adenylyltransferase: thiF (JW3956).
2. Adenylyl-[sulfur-carrier protein] => Thiocarboxy-[sulfur-carrier protein]. [Enzyme]-S-sulfanylcysteine + Adenylyl-[sulfur-carrier protein] + Reduced acceptor <=> AMP + Thiocarboxy-[sulfur-carrier protein] + [Enzyme]-cysteine + Acceptor (R07461, EC 2.8.1.4). Catalysed by tRNA uracil 4-sulfurtransferase: thiI (JW0413).
3. New starting compound: L-Tyrosine => Iminoglycine. L-Tyrosine + S-Adenosyl-L-methionine + Reduced acceptor <=> Iminoglycine + 4-Cresol + 5'-Deoxyadenosine + L-Methionine + Acceptor (R10246, EC 4.1.99.19). Catalysed by 2-iminoacetate synthase: thiH (JW3953).
4. 1-Deoxy-D-xylulose 5-phosphate + Iminoglycine + Thiocarboxy-[sulfur-carrier protein] => 2-[(2R,5Z)-2-Carboxy-4-methylthiazol-5(2H)-ylidene]ethyl phosphate. 1-Deoxy-D-xylulose 5-phosphate + Iminoglycine + Thiocarboxy-[sulfur-carrier protein] <=> 2-[(2R,5Z)-2-Carboxy-4-methylthiazol-5(2H)-ylidene]ethyl phosphate + Sulfur-carrier protein + 2 H2O (R10247, EC 2.8.1.10). Catalysed by thiazole synthase: thiG (JW5549).
5. 2-[(2R,5Z)-2-Carboxy-4-methylthiazol-5(2H)-ylidene]ethyl phosphate => 2-(2-Carboxy-4-methylthiazol-5-yl)ethyl phosphate. Reaction R09977. No gene is listed for this step.
6. New starting compound: Aminoimidazole ribotide => 4-Amino-2-methyl-5-(phosphooxymethyl)pyrimidine. Aminoimidazole ribotide + S-Adenosyl-L-methionine <=> 4-Amino-2-methyl-5-(phosphooxymethyl)pyrimidine + 5'-Deoxyadenosine + L-Methionine + Formate + CO (R03472, EC 4.1.99.17). Catalysed by phosphomethylpyrimidine synthase: thiC (JW3958).
7. 4-Amino-2-methyl-5-(phosphooxymethyl)pyrimidine => 4-Amino-5-hydroxymethyl-2-methylpyrimidine diphosphate. ATP + 4-Amino-2-methyl-5-(phosphooxymethyl)pyrimidine <=> ADP + 4-Amino-5-hydroxymethyl-2-methylpyrimidine diphosphate (R04509, EC 2.7.4.7). Catalysed by hydroxymethylpyrimidine/phosphomethylpyrimidine kinase: thiD (JW2090).
8. 4-Amino-5-hydroxymethyl-2-methylpyrimidine diphosphate + 2-(2-Carboxy-4-methylthiazol-5-yl)ethyl phosphate => Thiamin monophosphate. 4-Amino-5-hydroxymethyl-2-methylpyrimidine diphosphate + 2-(2-Carboxy-4-methylthiazol-5-yl)ethyl phosphate <=> Thiamin monophosphate + Diphosphate + CO2 (R10712, EC 2.5.1.3). Catalysed by thiamine-phosphate pyrophosphorylase: thiE (JW3957).
9. Thiamin monophosphate => Thiamin diphosphate. ATP + Thiamin monophosphate <=> ADP + Thiamin diphosphate (R00617, EC 2.7.4.16). Catalysed by thiamine-monophosphate kinase: thiL (JW0407).

Siroheme biosynthesis, glutamyl-tRNA => siroheme (module M00846, complete in this genome):
1. L-Glutamyl-tRNA(Glu) => (S)-4-Amino-5-oxopentanoate. Reaction R04109 (hemA), as in step 2 of module M00121.
2. (S)-4-Amino-5-oxopentanoate => 5-Aminolevulinate. Reaction R02272 (hemL), as in step 3 of module M00121.
3. 5-Aminolevulinate => Porphobilinogen. Reaction R00036 (hemB), as in step 4 of module M00121.
4. Porphobilinogen => Hydroxymethylbilane. Reaction R00084 (hemC), as in step 5 of module M00121.
5. Hydroxymethylbilane => Uroporphyrinogen III. Reaction R03165 (hemD), as in step 6 of module M00121.
6. Uroporphyrinogen III => Precorrin 2. 2 S-Adenosyl-L-methionine + Uroporphyrinogen III <=> 2 S-Adenosyl-L-homocysteine + Precorrin 2 (R03194, EC 2.1.1.107). Catalysed by uroporphyrin-III C-methyltransferase / precorrin-2 dehydrogenase / sirohydrochlorin ferrochelatase: cysG (JW3331); uroporphyrin-III C-methyltransferase: hemX (JW3775).
7. Precorrin 2 => Sirohydrochlorin. Precorrin 2 + NAD+ <=> Sirohydrochlorin + NADH + H+ (R03947, EC 1.3.1.76). Catalysed by uroporphyrin-III C-methyltransferase / precorrin-2 dehydrogenase / sirohydrochlorin ferrochelatase: cysG.
8. Sirohydrochlorin => Siroheme. Siroheme + 2 H+ <=> Fe2+ + Sirohydrochlorin (R02864, EC 4.99.1.4). Catalysed by uroporphyrin-III C-methyltransferase / precorrin-2 dehydrogenase / sirohydrochlorin ferrochelatase: cysG.

Ubiquinone biosynthesis, O2-independent, prokaryotes, chorismate (+ polyprenyl-PP) => ubiquinol (module M00989, complete in this genome):
1. Chorismate <=> 4-Hydroxybenzoate. Reaction R01302 (ubiC), as in step 1 of module M00117.
2. 4-Hydroxybenzoate + all-trans-Polyprenyl diphosphate => 4-Hydroxy-3-polyprenylbenzoate. Reaction R05000 (ubiA), as in step 2 of module M00117.
3. 4-Hydroxy-3-polyprenylbenzoate => 2-Polyprenylphenol. Reaction R04985 (ubiD, ubiX), as in step 3 of module M00117.
4. 2-Polyprenylphenol => 2-Polyprenyl-6-hydroxyphenol. 2-Polyprenylphenol + Prephenate + Acceptor <=> 2-Polyprenyl-6-hydroxyphenol + Phenylpyruvate + CO2 + Reduced acceptor (R13439, EC 1.97.1.15). Catalysed by 2-(all-trans-polyprenyl)phenol 6-hydroxylase (prephenate) UbiU: yhbU (JW3127); 2-(all-trans-polyprenyl)phenol 6-hydroxylase (prephenate) UbiV: yhbV (JW5530).
5. 2-Polyprenyl-6-hydroxyphenol => 2-Polyprenyl-6-methoxyphenol. Reaction R08769 (ubiG), as in step 5 of module M00117.
6. 2-Polyprenyl-6-methoxyphenol => 2-Methoxy-6-all-trans-polyprenyl-1,4-benzoquinol. 2-Polyprenyl-6-methoxyphenol + Prephenate + Acceptor <=> 2-Methoxy-6-all-trans-polyprenyl-1,4-benzoquinol + Phenylpyruvate + CO2 + Reduced acceptor (R13440, EC 1.97.1.15). Catalysed by 2-(all-trans-polyprenyl)phenol 6-hydroxylase (prephenate) UbiU: yhbU; 2-(all-trans-polyprenyl)phenol 6-hydroxylase (prephenate) UbiV: yhbV.
7. 2-Methoxy-6-all-trans-polyprenyl-1,4-benzoquinol => 5-Methoxy-2-methyl-3-(all-trans-polyprenyl)benzene-1,4-diol. Reaction R09737 (ubiE), as in step 7 of module M00117.
8. 5-Methoxy-2-methyl-3-(all-trans-polyprenyl)benzene-1,4-diol => 3-Demethylubiquinol. 5-Methoxy-2-methyl-3-(all-trans-polyprenyl)benzene-1,4-diol + Prephenate + Acceptor <=> 3-Demethylubiquinol + Phenylpyruvate + CO2 + Reduced acceptor (R13441, EC 1.97.1.15). Catalysed by 2-(all-trans-polyprenyl)phenol 6-hydroxylase (prephenate) UbiU: yhbU; 2-(all-trans-polyprenyl)phenol 6-hydroxylase (prephenate) UbiV: yhbV.
9. 3-Demethylubiquinol => Ubiquinol. Reaction R12657 (ubiG), as in step 9 of module M00117.

Pyridoxal phosphate biosynthesis, erythrose-4P => pyridoxal-P (module M00124, complete in this genome):
1. D-Erythrose 4-phosphate <=> 4-Phospho-D-erythronate. D-Erythrose 4-phosphate + NAD+ + H2O <=> 4-Phospho-D-erythronate + NADH + H+ (R01825, EC 1.2.1.72). Catalysed by D-erythrose 4-phosphate dehydrogenase: epd (JW2894).
2. 4-Phospho-D-erythronate <=> 2-Oxo-3-hydroxy-4-phosphobutanoate. 4-Phospho-D-erythronate + NAD+ <=> 2-Oxo-3-hydroxy-4-phosphobutanoate + NADH + H+ (R04210, EC 1.1.1.290). Catalysed by erythronate-4-phosphate dehydrogenase: pdxB (JW2317).
